One subsystem of 1639.993 (emmamglass/PATHGENN), a genome-scale metabolic model of Listeria monocytogenes: 8 reactions and 25 genes.
The model file names no subsystems; reactions are grouped by the subsystem or pathway that their identifiers have in BiGG, VMH, KEGG or MetaCyc, so a group may be only a fragment of its pathway.
Gene identifiers with a prefix, such as lmt:LMRG_01287, appear to be sequence matches in KEGG and can belong to other species.

- Selenocysteine + O-Phosphorylhomoserine ⇌ Selenocystathionine + Phosphate in the cytosol. O-phosphorylhomoserine phosphate-lyase (adding selenocysteine) (EC 2.5.1.48), encoded by lmt:LMRG_01287.
- H2O + Selenocystathionine ⇌ NH3 + Pyruvate + Selenohomocysteine in the cytosol. Selenocystathionine L-homocysteine-lyase (deaminating) (EC 4.4.1.8), encoded by lmt:LMRG_01288 or lmn:LM5578_2569 or fia:NA23_01565.
- 5-Methyltetrahydropteroyltri-L-glutamate + Selenohomocysteine ⇌ Tetrahydropteroyltri-L-glutamate + Selenomethionine in the cytosol. 5-methyltetrahydropteroyltri-L-glutamate:L-selenohomocysteine Se-methyltransferase (EC 2.1.1.13, 2.1.1.14), encoded by daa:AKL17_2636 or lmn:LM5578_0924 or sagr:SAIL_20510 or lmr:LMR479A_1780.
- Selenomethionine + H2O ⇌ Methaneselenol + NH3 + 2-Oxobutyrate in the cytosol. Selenomethionine methanethiol-lyase (deaminating) (EC 4.4.1.1, 4.4.1.11), encoded by rfr:Rfer_4139.
- Methylselenic acid + 2 NADPH + 3 H+ ⇌ Methaneselenol + 2 H2O + 2 NADP in the cytosol. methaneselenol:NADP+ oxidoreductase (EC 1.8.1.9), encoded by lmo:lmo2478 or tfa:BW733_11380 or hcv:FTV88_2844 or elm:ELI_0642 or chg:AXF12_10775 or git:C6V83_10585 or rop:ROP_71870 or cte:CT1512 or mvq:MYVA_2637.
- Selenite + 3 NADPH + 4 H+ ⇌ 3 H2O + 3 NADP + Selenide in the cytosol. Hydrogen selenide:NADP+ oxidoreductase (EC 1.8.1.-, 1.8.1.9), encoded by lmo:lmo2478 or tfa:BW733_11380 or hcv:FTV88_2844 or elm:ELI_0642 or chg:AXF12_10775 or git:C6V83_10585 or rop:ROP_71870 or cte:CT1512 or mvq:MYVA_2637.
- Selenide + H2O + ATP ⇌ Selenophosphate + Phosphate + AMP + H+ in the cytosol. Selenide,Water Dikinase (EC 2.7.9.3), encoded by mbs:MRBBS_2005.
- Selenate + ATP ⇌ PPi + Adenylylselenate in the cytosol. ATP:selenate adenylyltransferase (EC 2.7.7.4), encoded by nio:NITINOP_1277 or rpe:RPE_1761 or bsk:BCA52141_I1379 or fer:FNB15_04195 or pmob:HG718_01310 or dvn:HQ394_03370.

Subsystem: Selenocompound metabolism